Nitrotoluene degradation - Geminocystis sp. NIES-3709
KEGG pathway gen00633
Organism: Geminocystis sp. NIES-3709 (Prokaryotes > Bacteria > Cyanobacteriota > Geminocystis)
The steps and any description are KEGG's general ones. This genome's genes are matched to them by orthology.
Class: Metabolism > Xenobiotics biodegradation and metabolism

[Reactions]
* Trinitrotoluene => 4-Hydroxylamino-2,6-dinitrotoluene. Trinitrotoluene + 2 NADPH + 2 H+ <=> 4-Hydroxylamino-2,6-dinitrotoluene + 2 NADP+ + H2O (R08014, EC 1.-.-.-). Catalysed by N-ethylmaleimide reductase: GM3709_1729.
* Trinitrotoluene => 4-Hydroxylamino-2,6-dinitrotoluene. Trinitrotoluene + 2 NADH + 2 H+ <=> 4-Hydroxylamino-2,6-dinitrotoluene + 2 NAD+ + H2O (R08017, EC 1.-.-.-). Catalysed by N-ethylmaleimide reductase: GM3709_1729.
* Trinitrotoluene => 2-Hydroxylamino-4,6-dinitrotoluene. Trinitrotoluene + 2 NADH + 2 H+ <=> 2-Hydroxylamino-4,6-dinitrotoluene + 2 NAD+ + H2O (R08042, EC 1.-.-.-). Catalysed by N-ethylmaleimide reductase: GM3709_1729.
